Cell wall biosynthesis in Streptococcus agalactiae STIR CD 17
Subsystem of AGORA2 Streptococcus agalactiae STIR CD 17, a genome-scale metabolic model of Streptococcus agalactiae STIR CD 17, version 2.01. It holds 58 reactions and 22 genes.

1. CDP-glycerol polyglycerophosphate glycerophosphotransferase (CDPGLYCGPT)
   N-Acetyl-beta-D-mannosaminyl-1,4-N-acetyl-D- glucosaminyldiphosphoundecaprenol + 45 CDPglycerol ⇌ 45 CMP + 45 H+ + Prenol-45n teichoic acid  (cytosol)

2. D-alanine-polyphosphoribitol ligase (ALAPGPL)
   45 D-alanine + 45 ATP + Prenol-45n teichoic acid → 45 AMP + 45 H2O + 45 Diphosphate + Prenol-45n teichoic acid-alanine substituted  (cytosol)
   Genes: M3M_RS12465 and M3M_RS12460 and M3M_RS12455 and M3M_RS12470

3. Teichoic acid D-alanine substituted export (TECAAE)
   Peptidoglycan polymer (n-1 subunits) + Prenol-45n teichoic acid-alanine substituted ⇌ glycerol teichoic acid (n=45), linked, D-ala substituted + Undecaprenyl phosphate  (cytosol)

4. UDP-N-acetylglucosamine:undecaprenylphosphate N-acetylglucosamine -1-phosphate transferase (ACGAMT), EC 2.7.8.33
   UDP-N-acetyl-alpha-D-glucosamine(2-) + Undecaprenyl phosphate → UMP + Undecaprenyl diphospho N-acetyl-glucosamine  (cytosol)
   Genes: M3M_RS15190

5. Minor teichoic acid synthesis (n=30) (TECA4S)
   H2O + 30 UDP-N-acetyl-D-galactosamine(2-) + 30 UDPglucose ⇌ minor teichoic acid (acetylgalactosamine glucose phosphate, n=30) + 30 UDP + 30 UMP  (cytosol)

6. phospho-N-acetylmuramoyl-pentapeptide-transferase (gamma-glutamate) (PAPPT2), EC 2.7.8.13
   UDP-N-acetylmuramoyl-L-alanyl-gamma-D-glutamyl-L-lysyl-D-alanyl-D-alanine + Undecaprenyl phosphate → Undecaprenyl-diphospho-N-acetylmuramoyl-L-alanyl-gamma-D-glutamyl-L-lysyl-D-alanyl-D-alanine + UMP  (cytosol)
   Genes: M3M_RS17140

7. UDP-N-acetylglucosamine-N-acetylmuramyl-(pentapeptide)pyrophosphoryl-undecaprenol N-acetylglucosamine transferase (UAGPT2), EC 2.4.1.227
   Undecaprenyl-diphospho-N-acetylmuramoyl-L-alanyl-gamma-D-glutamyl-L-lysyl-D-alanyl-D-alanine + UDP-N-acetyl-alpha-D-glucosamine(2-) → H+ + Undecaprenyl-diphospho-N-acetylmuramoyl-(N-acetylglucosamine)-L-alanyl-gamma-D-glutamyl-L-lysyl-D-alanyl-D-alanine + UDP  (cytosol)
   Genes: M3M_RS11570

8. glutamine synthetase (uaaGgla) (GLNSP2), EC 6.3.1.2
   ATP + Ammonium + Undecaprenyl-diphospho-N-acetylmuramoyl-(N-acetylglucosamine)-L-alanyl-gamma-D-glutamyl-L-lysyl-D-alanyl-D-alanine → ADP + H+ + phosphate + Undecaprenyl-diphospho-N-acetylmuramoyl-(N-acetylglucosamine)-L-alanyl-D-isoglutaminyl-L-lysyl-D-alanyl-D-alanine  (cytosol)
   Genes: M3M_RS12595

9. phospho-N-acetylmuramoyl-pentapeptide-transferase (meso-2,6-diaminopimelate) (PAPPT3), EC 2.7.8.13
   Undecaprenyl phosphate + UDP-N-acetylmuramoyl-L-alanyl-D-glutamyl-meso-2,6-diaminopimeloyl-D-alanyl-D-alanine → Undecaprenyl-diphospho-N-acetylmuramoyl-L-alanyl-D-glutamyl-meso-2,6-diaminopimeloyl-D-alanyl-D-alanine + UMP  (cytosol)
   Genes: M3M_RS17140

10. UDP-N-acetylglucosamine-N-acetylmuramyl-(pentapeptide)pyrophosphoryl-undecaprenol N-acetylglucosamine transferase (UAGPT3), EC 2.4.1.227
   UDP-N-acetyl-alpha-D-glucosamine(2-) + Undecaprenyl-diphospho-N-acetylmuramoyl-L-alanyl-D-glutamyl-meso-2,6-diaminopimeloyl-D-alanyl-D-alanine → H+ + Undecaprenyl-diphospho-N-acetylmuramoyl-(N-acetylglucosamine)-L-ala-D-glu-meso-2,6-diaminopimeloyl-D-ala-D-ala + UDP  (cytosol)
   Genes: M3M_RS11570

11. glutamine synthetase (uaagmda) (GLNSP3), EC 6.3.1.2
   ATP + Ammonium + Undecaprenyl-diphospho-N-acetylmuramoyl-(N-acetylglucosamine)-L-ala-D-glu-meso-2,6-diaminopimeloyl-D-ala-D-ala → ADP + H+ + phosphate + Undecaprenyl-diphospho-N-acetylmuramoyl-(N-acetylglucosamine)-L-alanyl-D-glutaminyl-meso-2,6-diaminopimeloyl-D-alanyl-D-alanine  (cytosol)
   Genes: M3M_RS12595

12. Peptidoglycan subunit synthesis (PEPGLY)
   Peptidoglycan polymer (n-1 subunits) + H+ + Undecaprenyl-diphospho-N-acetylmuramoyl-(N-acetylglucosamine)-L-ala-D-glu-meso-2,6-diaminopimeloyl-D-ala-D-ala → Peptidoglycan polymer (n subunits) + CO2 + Undecaprenyl diphosphate  (cytosol)
   Genes: M3M_RS19300 or M3M_RS17090 or M3M_RS19375

13. undecaprenyl-diphosphatase (UDCPDP), EC 3.6.1.27
   H2O + Undecaprenyl diphosphate → H+ + phosphate + Undecaprenyl phosphate  (cytosol)
   Genes: M3M_RS15180

14. Teichoic acid glucose substituted export (TECAGE)
   Peptidoglycan polymer (n-1 subunits) + Prenol-45n teichoic acid-glucose substituted ⇌ glycerol teichoic acid (n=45), linked, glucose substituted + Undecaprenyl phosphate  (cytosol)

15. Teichoic acid unsubstituted export (TECAUE)
   Peptidoglycan polymer (n-1 subunits) + Prenol-45n teichoic acid ⇌ glycerol teichoic acid (n=45), linked, unsubstituted + Undecaprenyl phosphate  (cytosol)

16. Polyglycerol-phosphate alpha-glucosyltransferase (PGPGT)
   Prenol-45n teichoic acid + 45 UDPglucose ⇌ 45 H+ + Prenol-45n teichoic acid-glucose substituted + 45 UDP  (cytosol)

17. glucosamine-1-phosphate N-acetyltransferase (G1PACT), EC 2.3.1.157
   Acetyl-CoA + D-Glucosamine 1-phosphate → N-Acetyl-D-glucosamine 1-phosphate + CoA + H+  (cytosol)
   Genes: 1097670.3.1395_5_4.peg

18. glutamine synthetase (uaaAgld) (GLNSP1), EC 6.3.1.2
   ATP + Ammonium + Undecaprenyl-diphospho-N-acetylmuramoyl-(N-acetylglucosamine)-L-alanyl-D-glutamyl-L-lysyl-D-alanyl-D-alanine → ADP + H+ + phosphate + Undecaprenyl-diphospho-N-acetylmuramoyl-(N-acetylglucosamine)-L-alanyl-D-glutaminyl-L-lysyl-D-alanyl-D-alanine  (cytosol)
   Genes: M3M_RS12595

19. Hexadecanoyl(palmitoyl)-glycerol-3-phosphate O-acyltransferase (HDG3PACT)
   Glycerol 3-phosphate + fa6coa,Iso-C16:0 CoA Isohexadecanoyl-CoA ⇌ 1-hexadecanoyl-sn-glycerol 3-phosphate + CoA  (cytosol)
   Genes: M3M_RS15575 and M3M_RS18570

20. isoheptadecanoyl-UDP-glucosyltransferase (monoglucosyl) (IHDUDPMG)
   1,2-Diisoheptadecanoyl-sn-glycerol + UDPglucose ⇌ H+ + Monoglucosyl-1,2 diisoheptadecanoylglycerol + UDP  (cytosol)

21. isoheptadecanoyl-UDP-glucosyltransferase (diglucosyl) (IHDUDPG)
   Monoglucosyl-1,2 diisoheptadecanoylglycerol + UDPglucose ⇌ Diglucosyl-1,2 diisoheptadecanoylglycerol + H+ + UDP  (cytosol)

22. isoheptadecanoyl-lipoteichoic acid synthesis (n=24), linked, unsubstituted (TECA1SI17), EC 2.7.8.12
   24 CDPglycerol + Diglucosyl-1,2 diisoheptadecanoylglycerol ⇌ 24 CMP + 24 H+ + Isoheptadecanoyllipoteichoic acid (n=24), linked, unsubstituted  (cytosol)

23. Isoheptadecanoyl-lipoteichoic acid synthesis n=24 linked glucose substituted (TECA2SI17)
   Isoheptadecanoyllipoteichoic acid (n=24), linked, unsubstituted + 24 UDPglucose ⇌ 24 H+ + Isoheptadecanoyllipoteichoic acid (n=24), linked, glucose substituted + 24 UDP  (cytosol)

24. Isoheptadecanoyl-lipoteichoic acid synthesis n=24 unlinked D-alanine substituted (TECA3SI17)
   24 D-alanine + 24 ATP + Isoheptadecanoyllipoteichoic acid (n=24), linked, unsubstituted → 24 AMP + 24 H2O + Isoheptadecanoyllipoteichoic acid (n=24), linked, D-alanine substituted + 24 Diphosphate  (cytosol)
   Genes: M3M_RS12470

25. isoheptadecanoyl-lipoteichoic acid synthesis (n=24), linked, N-acetylglucosamine substituted (TECA5SI17), EC 2.7.8.-
   Isoheptadecanoyllipoteichoic acid (n=24), linked, unsubstituted + 24 UDP-N-acetyl-alpha-D-glucosamine(2-) ⇌ 24 H+ + Isoheptadecanoyllipoteichoic acid (n=24), linked, N-acetyl-D-glucosamine + 24 UDP  (cytosol)
   Genes: M3M_RS15190

26. phosphoglucosamine mutase (PGAMT), EC 5.4.2.10
   D-Glucosamine 1-phosphate ⇌ D-Glucosamine 6-phosphate  (cytosol)
   Genes: 1097670.3.683_3.peg

27. Stearoyl-glycerol-3-phosphate O-acyltransferase (SGAT)
   Glycerol 3-phosphate + Stearoyl-CoA (n-C18:0CoA) → 1-octadecanoyl-sn-glycerol 3-phosphate + CoA  (cytosol)
   Genes: M3M_RS15575 and M3M_RS18570

28. Stearoyl-UDP-glucosyltransferase monoglucosyl (SUDPMGT)
   1,2-Diacyl-sn-glycerol (dioctadecanoyl, n-C18:0) + UDPglucose → H+ + Monoglucosyl-1,2 distearoylglycerol + UDP  (cytosol)

29. Stearoyl-UDP-glucosyltransferase diglucosyl (SUDPDGT)
   Monoglucosyl-1,2 distearoylglycerol + UDPglucose → Diglucosyl-1,2 distearoylglycerol + H+ + UDP  (cytosol)

30. stearoyl-lipoteichoic acid synthesis (n=24), linked, unsubstituted (TECA1S180), EC 2.7.8.12
   24 CDPglycerol + Diglucosyl-1,2 distearoylglycerol ⇌ 24 CMP + 24 H+ + Stearoyllipoteichoic acid (n=24), linked, unsubstituted  (cytosol)

31. Stearoyl-lipoteichoic acsd synthesis n=24 linked glucose substituted (TECA2S180)
   Stearoyllipoteichoic acid (n=24), linked, unsubstituted + 24 UDPglucose ⇌ 24 H+ + Stearoyllipoteichoic acid (n=24), linked, glucose substituted + 24 UDP  (cytosol)

32. Stearoyl-lipoteichoic acid synthesis n=24 unlinked D-alanine substituted (TECA3S180)
   24 D-alanine + 24 ATP + Stearoyllipoteichoic acid (n=24), linked, unsubstituted → 24 AMP + 24 H2O + 24 Diphosphate + Stearoyllipoteichoic acid (n=24), linked, D-alanine substituted  (cytosol)
   Genes: M3M_RS12470

33. stearoyl-lipoteichoic acid synthesis (n=24), linked, N-acetylglucosamine substituted (TECA5S180), EC 2.7.8.-
   Stearoyllipoteichoic acid (n=24), linked, unsubstituted + 24 UDP-N-acetyl-alpha-D-glucosamine(2-) ⇌ 24 H+ + Stearoyllipoteichoic acid (n=24), linked, N-acetyl-D-glucosamine + 24 UDP  (cytosol)
   Genes: M3M_RS15190

34. Tetradecanoyl-CoA(myristoyl)-glycerol-3-phosphate O-acyltransferase (TDG3PACT)
   Glycerol 3-phosphate + Tetradecanoyl-CoA (n-C14:0CoA) ⇌ 1-tetradecanoyl-sn-glycerol 3-phosphate + CoA  (cytosol)
   Genes: M3M_RS18570 and M3M_RS15575

35. DTDP-4-Dehydrorhamnose 3, 5-Epimerase (TDPDRE), EC 5.1.3.13
   dTDP-4-dehydro-6-deoxy-alpha-D-glucose(2-) → dTDP-4-dehydro-6-deoxy-L-mannose(2-)  (cytosol)
   Genes: M3M_RS13515

36. anteisoheptadecanoyl-lipoteichoic acid synthesis (n=24), linked, unsubstituted (TECA1SAI17), EC 2.7.8.12
   24 CDPglycerol + Diglucosyl-1,2 dianteisoheptadecanoylglycerol ⇌ Anteisoheptadecanoyllipoteichoic acid (n=24), linked, unsubstituted + 24 CMP + 24 H+  (cytosol)

37. Anteisoheptadecanoyl-lipoteichoic acid synthesis n=24 linked glucose substituted (TECA2SAI17)
   Anteisoheptadecanoyllipoteichoic acid (n=24), linked, unsubstituted + 24 UDPglucose ⇌ Anteisoheptadecanoyllipoteichoic acid (n=24), linked, glucose substituted + 24 H+ + 24 UDP  (cytosol)

38. Anteisoheptadecanoyl-lipoteichoic acid synthesis n=24 unlinked D-alanine substituted (TECA3SAI17)
   Anteisoheptadecanoyllipoteichoic acid (n=24), linked, unsubstituted + 24 D-alanine + 24 ATP → Anteisoheptadecanoyllipoteichoic acid (n=24), linked, D-alanine substituted + 24 AMP + 24 H2O + 24 Diphosphate  (cytosol)
   Genes: M3M_RS12470

39. anteisoheptadecanoyl-lipoteichoic acid synthesis (n=24), linked, N-acetylglucosamine substituted (TECA5SAI17), EC 2.7.8.-
   Anteisoheptadecanoyllipoteichoic acid (n=24), linked, unsubstituted + 24 UDP-N-acetyl-alpha-D-glucosamine(2-) ⇌ Anteisoheptadecanoyllipoteichoic acid (n=24), linked, N-acetyl-D-glucosamine + 24 H+ + 24 UDP  (cytosol)
   Genes: M3M_RS15190

40. Myristoyl-lipoteichoic acid synthesis n=24 unlinked D-alanine substituted (TECA3S140)
   24 D-alanine + 24 ATP + Myristoyllipoteichoic acid (n=24), linked, unsubstituted → 24 AMP + 24 H2O + Myristoyllipoteichoic acid (n=24), linked, D-alanine substituted + 24 Diphosphate  (cytosol)
   Genes: M3M_RS12470

41. Palmitoyl-lipoteichoic acid synthesis n=24 unlinked D-alanine substituted (TECA3S160)
   24 D-alanine + 24 ATP + Palmitoyllipoteichoic acid (n=24), linked, unsubstituted → 24 AMP + 24 H2O + Palmitoyllipoteichoic acid (n=24), linked, D-alanine substituted + 24 Diphosphate  (cytosol)
   Genes: M3M_RS12470

42. Anteisopentadecanoyl-lipoteichoic acid synthesis n=24 unlinked D-alanine substituted (TECA3SAI15)
   Anteisopentadecanoyllipoteichoic acid (n=24), linked, unsubstituted + 24 D-alanine + 24 ATP → Anteisopentadecanoyllipoteichoic acid (n=24), linked, D-alanine substituted + 24 AMP + 24 H2O + 24 Diphosphate  (cytosol)
   Genes: M3M_RS12470

43. Isotetradecanoyl-lipoteichoic acid synthesis n=24 unlinked D-alanine substituted (TECA3SI14)
   24 D-alanine + 24 ATP + Isotetradecanoyllipoteichoic acid (n=24), linked, unsubstituted → 24 AMP + 24 H2O + Isotetradecanoyllipoteichoic acid (n=24), linked, D-alanine substituted + 24 Diphosphate  (cytosol)
   Genes: M3M_RS12470

44. Isopentadecanoyl-lipoteichoic acid synthesis n=24 unlinked D-alanine substituted (TECA3SI15)
   24 D-alanine + 24 ATP + Isopentadecanoyllipoteichoic acid (n=24), linked, unsubstituted → 24 AMP + 24 H2O + Isopentadecanoyllipoteichoic acid (n=24), linked, D-alanine substituted + 24 Diphosphate  (cytosol)
   Genes: M3M_RS12470

45. Isohexadecanoyl-lipoteichoic acid synthesis n=24 unlinked D-alanine substituted (TECA3SI16)
   24 D-alanine + 24 ATP + Isohexadecanoyllipoteichoic acid (n=24), linked, unsubstituted → 24 AMP + 24 H2O + Isohexadecanoyllipoteichoic acid (n=24), linked, D-alanine substituted + 24 Diphosphate  (cytosol)
   Genes: M3M_RS12470

46. myristoyl-lipoteichoic acid synthesis (n=24), linked, N-acetylglucosamine substituted (TECA5S140), EC 2.7.8.-
   Myristoyllipoteichoic acid (n=24), linked, unsubstituted + 24 UDP-N-acetyl-alpha-D-glucosamine(2-) ⇌ 24 H+ + Myristoyllipoteichoic acid (n=24), linked, N-acetyl-D-glucosamine + 24 UDP  (cytosol)
   Genes: M3M_RS15190

47. palmitoyl-lipoteichoic acid synthesis (n=24), linked, N-acetylglucosamine substituted (TECA5S160), EC 2.7.8.-
   Palmitoyllipoteichoic acid (n=24), linked, unsubstituted + 24 UDP-N-acetyl-alpha-D-glucosamine(2-) ⇌ 24 H+ + Palmitoyllipoteichoic acid (n=24), linked, N-acetyl-D-glucosamine + 24 UDP  (cytosol)
   Genes: M3M_RS15190

48. anteisopentadecanoyl-lipoteichoic acid synthesis (n=24), linked, N-acetylglucosamine substituted (TECA5SAI15), EC 2.7.8.-
   Anteisopentadecanoyllipoteichoic acid (n=24), linked, unsubstituted + 24 UDP-N-acetyl-alpha-D-glucosamine(2-) ⇌ Anteisopentadecanoyllipoteichoic acid (n=24), linked, N-acetyl-D-glucosamine + 24 H+ + 24 UDP  (cytosol)
   Genes: M3M_RS15190

49. isotetradecanoyl-lipoteichoic acid synthesis (n=24), linked, N-acetylglucosamine substituted (TECA5SI14), EC 2.7.8.-
   Isotetradecanoyllipoteichoic acid (n=24), linked, unsubstituted + 24 UDP-N-acetyl-alpha-D-glucosamine(2-) ⇌ 24 H+ + Isotetradecanoyllipoteichoic acid (n=24), linked, N-acetyl-D-glucosamine + 24 UDP  (cytosol)
   Genes: M3M_RS15190

50. isopentadecanoyl-lipoteichoic acid synthesis (n=24), linked, N-acetylglucosamine substituted (TECA5SI15), EC 2.7.8.-
   Isopentadecanoyllipoteichoic acid (n=24), linked, unsubstituted + 24 UDP-N-acetyl-alpha-D-glucosamine(2-) ⇌ 24 H+ + Isopentadecanoyllipoteichoic acid (n=24), linked, N-acetyl-D-glucosamine + 24 UDP  (cytosol)
   Genes: M3M_RS15190

51. isohexadecanoyl-lipoteichoic acid synthesis (n=24), linked, N-acetylglucosamine substituted (TECA5SI16), EC 2.7.8.-
   Isohexadecanoyllipoteichoic acid (n=24), linked, unsubstituted + 24 UDP-N-acetyl-alpha-D-glucosamine(2-) ⇌ 24 H+ + Isohexadecanoyllipoteichoic acid (n=24), linked, N-acetyl-D-glucosamine + 24 UDP  (cytosol)
   Genes: M3M_RS15190

52. UDP-N-acetylenolpyruvoylglucosamine reductase (UAPGR), EC 1.1.1.158
   H+ + NADPH + UDP-N-acetyl-3-O-(1-carboxyvinyl)-D-glucosamine → NADP+ + UDP-N-acetylmuramate  (cytosol)
   Genes: M3M_RS14615

53. UDP-N-acetylmuramoyl-L-alanine synthetase (UAMAS), EC 6.3.2.8
   L-alanine + ATP + UDP-N-acetylmuramate → ADP + H+ + phosphate + UDP-N-acetylmuramoyl-L-alanine  (cytosol)
   Genes: M3M_RS14405

54. UDP-N-acetylmuramoyl-L-alanyl-D-glutamate synthetase (UAMAGS), EC 6.3.2.9
   ATP + D-Glutamate + UDP-N-acetylmuramoyl-L-alanine → ADP + H+ + phosphate + UDP-N-acetylmuramoyl-L-alanyl-D-glutamate  (cytosol)
   Genes: M3M_RS11575

55. UDP-N-acetylmuramoyl-L-alanyl-D-glutamyl-meso-2,6-diaminopimelate synthetase (UAAGDS), EC 6.3.2.13
   meso-2,6-Diaminoheptanedioate + ATP + UDP-N-acetylmuramoyl-L-alanyl-D-glutamate → ADP + H+ + phosphate + UDP-N-acetylmuramoyl-L-alanyl-D-gamma-glutamyl-meso-2,6-diaminopimelate  (cytosol)

56. UDP-N-acetylmuramoyl-L-alanyl-D-glutamyl-meso-2,6-diaminopimeloyl-D-alanyl-D-alanine synthetase (UGMDDS), EC 6.3.2.15
   D-Alanyl-D-alanine + ATP + UDP-N-acetylmuramoyl-L-alanyl-D-gamma-glutamyl-meso-2,6-diaminopimelate → ADP + H+ + phosphate + UDP-N-acetylmuramoyl-L-alanyl-D-glutamyl-meso-2,6-diaminopimeloyl-D-alanyl-D-alanine  (cytosol)

57. Undecaprenyl diphosphate synthase (UDCPDPS), EC 2.5.1.31
   Farnesyl diphosphate + 8 Isopentenyl diphosphate → 8 Diphosphate + Undecaprenyl diphosphate  (cytosol)
   Genes: M3M_RS12095

58. URFGTT, EC 2.1.1.-
   2-Octaprenyl-6-methoxy-1,4-benzoquinone + S-Adenosyl-L-methionine → 2-Octaprenyl-3-methyl-6-methoxy-1,4-benzoquinone + S-Adenosyl-L-homocysteine + H+  (cytosol)
   Genes: 1097670.3.240_13.peg